One subsystem of Cecum.out.p_ctg.gfa.seq.fa.len.linear.fa.bin.510 (ParkinsonLab/ChickenGIT_modeling), a genome-scale metabolic model of an organism or community that the file does not name: 6 reactions and 1 gene.

- H2O + Melitose → D-Fructose + Melibiose in the cytosol. Raffinose fructohydrolase (EC 3.2.1.26), encoded by sequence_2_765589_768834. KEGG R02410, R06100; MetaNetX MNXR103420.
- H2O + Stachyose → D-Fructose + Manninotriose in the cytosol. Stachyose fructohydrolase (EC 3.2.1.26), encoded by sequence_2_765589_768834. KEGG R03635, R06101; MetaNetX MNXR108314.
- H2O + 6-Phosphosucrose → D-glucose-6-phosphate + D-Fructose in the cytosol. Sucrose 6-phosphate fructohydrolase (EC 3.2.1.26), encoded by sequence_2_765589_768834. KEGG R03921; MetaNetX MNXR99590.
- H2O + Sucrose → ALPHA-D-GLUCOSE + FRUCTOSE in the cytosol. sucrose alpha-glucohydrolase (EC 3.2.1.26, 3.2.1.48), encoded by sequence_2_765589_768834.
- H2O + 6-Phosphosucrose → FRUCTOSE + 6-O-phosphonato-alpha-D-glucopyranose in the cytosol. R06102 (EC 3.2.1.26), encoded by sequence_2_765589_768834.
- H2O + Sucrose → D-Fructose + ALPHA-D-GLUCOSE in the cytosol. sucrose alpha-glucohydrolase (EC 3.2.1.26), encoded by sequence_2_765589_768834.

Subsystem: inulin degradation